Glycerophospholipid metabolism in Ruminococcus flavefaciens ATCC 19208 (part 2 of 2)
Subsystem of AGORA 1.03 Ruminococcus flavefaciens ATCC 19208, a genome-scale metabolic model of Ruminococcus flavefaciens ATCC 19208. It holds 160 reactions and 19 genes.

- H2O + 1,2-dianteisoheptadecanoyl-sn-glycerol 3-phosphate (14-methyl-hexadecanoyl, anteiso-C17) -> 1,2-Dianteisoheptadecanoyl-sn-glycerol + phosphate in the cytosol. anteisoheptadecanoyl-phosphatidic acid phosphatase, no gene assigned.
- 1,2-Dianteisoheptadecanoyl-sn-glycerol + UDPglucose <-> H+ + Monoglucosyl-1,2 dianteisoheptadecanoylglycerol + UDP in the cytosol. anteisoheptadecanoyl-UDP-glucosyltransferase (monoglucosyl), encoded by unknown gene.
- Monoglucosyl-1,2 dianteisoheptadecanoylglycerol + UDPglucose <-> Diglucosyl-1,2 dianteisoheptadecanoylglycerol + H+ + UDP in the cytosol. anteisoheptadecanoyl-UDP-glucosyltransferase (diglucosyl), encoded by unknown gene.
- fa12coa,Anteiso-C17:0 CoA Anteisoheptadecanoyl-CoA + Glycerol 3-phosphate -> 1-anteisoheptadecanoyl-sn-glycerol 3-phosphate (14-methyl-hexadecanoyl, anteiso-C17) + CoA in the cytosol. anteisoheptadecanoyl-glycerol-3-phosphate O-acyltransferase, encoded by g.210295.CDS.2092 and (g.210295.CDS.2170 or g.210295.CDS.1307).
- sn-Glycero-3-phosphocholine + H2O -> Choline + Glycerol 3-phosphate + H+ in the cytosol. Glycerophosphodiester Phosphodiesterase (Glycerophosphocholine) (EC 3.1.4.2, 3.1.4.46), encoded by g.210295.CDS.553.
- Dodecanoyl-ACP (n-C12:0ACP) + Glycerol 3-phosphate -> 1-acyl-sn-glycerol 3-phosphate(2-) + acyl carrier protein in the cytosol. glycerol-3-phosphate acyltransferase (C12:0) (EC 2.3.1.15), encoded by g.210295.CDS.2092 and (g.210295.CDS.1307 or g.210295.CDS.2170).
- 1-acyl-sn-glycerol 3-phosphate(2-) + Dodecanoyl-ACP (n-C12:0ACP) -> acyl carrier protein + 1,2-didodecanoyl-sn-glycerol 3-phosphate in the cytosol. 1-tetradecanoyl-sn-glycerol 3-phosphate O-acyltransferase (n-C12:0) (EC 2.3.1.51), encoded by g.210295.CDS.2796.
- CTP + H+ + 1,2-didodecanoyl-sn-glycerol 3-phosphate -> CDP-1,2-didodecanoylglycerol + Diphosphate in the cytosol. CDP-diacylglycerol synthetase (n-C12:0) (EC 2.7.7.41), encoded by g.210295.CDS.1344.
- CDP-1,2-didodecanoylglycerol + Glycerol 3-phosphate -> CMP + H+ + Phosphatidylglycerophosphate (didodecanoyl, n-C12:0) in the cytosol. Phosphatidylglycerol synthase (n-C12:0) (EC 2.7.8.5), encoded by g.210295.CDS.572.
- CDP-1,2-didodecanoylglycerol + L-serine -> CMP + H+ + phosphatidylserine (didodecanoyl, n-C12:0) in the cytosol. Phosphatidylserine syntase (n-C12:0) (EC 2.7.8.8), encoded by g.210295.CDS.439 or g.210295.CDS.3057.
- H+ + phosphatidylserine (didodecanoyl, n-C12:0) -> CO2 + phosphatidylethanolamine (didodecanoyl, n-C12:0) in the cytosol. Phosphatidylserine decarboxylase (n-C12:0) (EC 4.1.1.65), encoded by g.210295.CDS.965.
- 1-acyl-sn-glycerol 3-phosphate(2-) + H2O -> laurate + Glycerol 3-phosphate + H+ in the cytosol. Lysophospholipase L1 (2-acylglycerophosphotidate, n-C12:0), encoded by g.210295.CDS.1421.
- Glycerol 3-phosphate + Myristoyl-ACP (n-C14:0ACP) -> 1-tetradecanoyl-sn-glycerol 3-phosphate + acyl carrier protein in the cytosol. glycerol-3-phosphate acyltransferase (C14:0) (EC 2.3.1.15), encoded by g.210295.CDS.2092 and (g.210295.CDS.1307 or g.210295.CDS.2170).
- 1-tetradecanoyl-sn-glycerol 3-phosphate + Myristoyl-ACP (n-C14:0ACP) -> acyl carrier protein + 1,2-ditetradecanoyl-sn-glycerol 3-phosphate in the cytosol. 1-tetradecanoyl-sn-glycerol 3-phosphate O-acyltransferase (n-C14:0) (EC 2.3.1.51), encoded by g.210295.CDS.2796.
- 1-tetradecanoyl-sn-glycerol 3-phosphate + H2O -> Glycerol 3-phosphate + H+ + tetradecanoate (n-C14:0) in the cytosol. Lysophospholipase L1 (2-acylglycerophosphotidate, n-C14:0), encoded by g.210295.CDS.1421.
- Glycerol 3-phosphate + cis-tetradec-7-enoyl-[acyl-carrier protein] (n-C14:1) -> 1-tetradec-7-enoyl-sn-glycerol 3-phosphate + acyl carrier protein in the cytosol. glycerol-3-phosphate acyltransferase (C14:1) (EC 2.3.1.15), encoded by g.210295.CDS.2092 and (g.210295.CDS.2170 or g.210295.CDS.1307).
- 1-tetradec-7-enoyl-sn-glycerol 3-phosphate + cis-tetradec-7-enoyl-[acyl-carrier protein] (n-C14:1) -> acyl carrier protein + 1,2-ditetradec-7-enoyl-sn-glycerol 3-phosphate in the cytosol. 1-tetradec-7-enoyl-sn-glycerol 3-phosphate O-acyltransferase (n-C14:1) (EC 2.3.1.51), encoded by g.210295.CDS.2796.
- CTP + H+ + 1,2-ditetradec-7-enoyl-sn-glycerol 3-phosphate -> CDP-1,2-ditetradec-7-enoylglycerol + Diphosphate in the cytosol. CDP-diacylglycerol synthetase (n-C14:1) (EC 2.7.7.41), encoded by g.210295.CDS.1344.
- CDP-1,2-ditetradec-7-enoylglycerol + Glycerol 3-phosphate -> CMP + H+ + Phosphatidylglycerophosphate (ditetradec-7-enoyl, n-C14:1) in the cytosol. Phosphatidylglycerol synthase (n-C14:1), encoded by g.210295.CDS.572.
- CDP-1,2-ditetradec-7-enoylglycerol + L-serine -> CMP + H+ + phosphatidylserine (ditetradec-7-enoyl, n-C14:1) in the cytosol. Phosphatidylserine syntase (n-C14:1), encoded by g.210295.CDS.3057 or g.210295.CDS.439.
- H+ + phosphatidylserine (ditetradec-7-enoyl, n-C14:1) -> CO2 + phosphatidylethanolamine (ditetradec-7-enoyl, n-C14:1) in the cytosol. Phosphatidylserine decarboxylase (n-C14:1), encoded by g.210295.CDS.965.
- 1-tetradec-7-enoyl-sn-glycerol 3-phosphate + H2O -> Glycerol 3-phosphate + H+ + tetradecenoate (n-C14:1) in the cytosol. Lysophospholipase L1 (2-acylglycerophosphotidate, n-C14:1), encoded by g.210295.CDS.1421.
- Glycerol 3-phosphate + Palmitoyl-ACP (n-C16:0ACP) -> 1-hexadecanoyl-sn-glycerol 3-phosphate + acyl carrier protein in the cytosol. glycerol-3-phosphate acyltransferase (C16:0) (EC 2.3.1.15), encoded by g.210295.CDS.2092 and (g.210295.CDS.1307 or g.210295.CDS.2170).
- 1-hexadecanoyl-sn-glycerol 3-phosphate + Palmitoyl-ACP (n-C16:0ACP) -> acyl carrier protein + 1,2-dihexadecanoyl-sn-glycerol 3-phosphate in the cytosol. 1-hexadecanoyl-sn-glycerol 3-phosphate O-acyltransferase (n-C16:0) (EC 2.3.1.51), encoded by g.210295.CDS.2796.
- 1-hexadecanoyl-sn-glycerol 3-phosphate + H2O -> Glycerol 3-phosphate + H+ + Hexadecanoate (n-C16:0) in the cytosol. Lysophospholipase L1 (2-acylglycerophosphotidate, n-C16:0), encoded by g.210295.CDS.1421.
- Glycerol 3-phosphate + cis-hexadec-9-enoyl-[acyl-carrier protein] (n-C16:1) -> 1-hexadec-9-enoyl-sn-glycerol 3-phosphate + acyl carrier protein in the cytosol. glycerol-3-phosphate acyltransferase (C16:1) (EC 2.3.1.15), encoded by (g.210295.CDS.2170 or g.210295.CDS.1307) and g.210295.CDS.2092.
- 1-hexadec-9-enoyl-sn-glycerol 3-phosphate + cis-hexadec-9-enoyl-[acyl-carrier protein] (n-C16:1) -> acyl carrier protein + 1,2-dihexadec-9-enoyl-sn-glycerol 3-phosphate in the cytosol. 1-hexadec-7-enoyl-sn-glycerol 3-phosphate O-acyltransferase (n-C16:1) (EC 2.3.1.51), encoded by g.210295.CDS.2796.
- CTP + H+ + 1,2-dihexadec-9-enoyl-sn-glycerol 3-phosphate -> CDP-1,2-dihexadec-9-enoylglycerol + Diphosphate in the cytosol. CDP-diacylglycerol synthetase (n-C16:1) (EC 2.7.7.41), encoded by g.210295.CDS.1344.
- CDP-1,2-dihexadec-9-enoylglycerol + Glycerol 3-phosphate -> CMP + H+ + Phosphatidylglycerophosphate (dihexadec-9-enoyl, n-C16:1) in the cytosol. Phosphatidylglycerol synthase (n-C16:1) (EC 2.7.8.5), encoded by g.210295.CDS.572.
- CDP-1,2-dihexadec-9-enoylglycerol + L-serine -> CMP + H+ + phosphatidylserine (dihexadec-9-enoyl, n-C16:1) in the cytosol. Phosphatidylserine syntase (n-C16:1) (EC 2.7.8.8), encoded by g.210295.CDS.439 or g.210295.CDS.3057.
- H+ + phosphatidylserine (dihexadec-9-enoyl, n-C16:1) -> CO2 + phosphatidylethanolamine (dihexadec-9enoyl, n-C16:1) in the cytosol. Phosphatidylserine decarboxylase (n-C16:1) (EC 4.1.1.65), encoded by g.210295.CDS.965.
- 1-hexadec-9-enoyl-sn-glycerol 3-phosphate + H2O -> Glycerol 3-phosphate + H+ + Hexadecenoate (n-C16:1) in the cytosol. Lysophospholipase L1 (2-acylglycerophosphotidate, n-C16:1), encoded by g.210295.CDS.1421.
- Glycerol 3-phosphate + Octadecanoyl-ACP (n-C18:0ACP) -> 1-octadecanoyl-sn-glycerol 3-phosphate + acyl carrier protein in the cytosol. glycerol-3-phosphate acyltransferase (C18:0) (EC 2.3.1.15), encoded by (g.210295.CDS.2170 or g.210295.CDS.1307) and g.210295.CDS.2092.
- 1-octadecanoyl-sn-glycerol 3-phosphate + Octadecanoyl-ACP (n-C18:0ACP) -> acyl carrier protein + 1,2-dioctadecanoyl-sn-glycerol 3-phosphate in the cytosol. 1-octadecanoyl-sn-glycerol 3-phosphate O-acyltransferase (n-C18:0) (EC 2.3.1.51), encoded by g.210295.CDS.2796.
- 1-octadecanoyl-sn-glycerol 3-phosphate + H2O -> Glycerol 3-phosphate + H+ + octadecanoate (n-C18:0) in the cytosol. Lysophospholipase L1 (2-acylglycerophosphotidate, n-C18:0), encoded by g.210295.CDS.1421.
- Glycerol 3-phosphate + cis-octadec-11-enoyl-[acyl-carrier protein] (n-C18:1) -> 1-octadec-11-enoyl-sn-glycerol 3-phosphate + acyl carrier protein in the cytosol. glycerol-3-phosphate acyltransferase (C18:1) (EC 2.3.1.15), encoded by g.210295.CDS.2092 and (g.210295.CDS.2170 or g.210295.CDS.1307).
- 1-octadec-11-enoyl-sn-glycerol 3-phosphate + cis-octadec-11-enoyl-[acyl-carrier protein] (n-C18:1) -> acyl carrier protein + 1,2-dioctadec-11-enoyl-sn-glycerol 3-phosphate in the cytosol. 1-octadec-7-enoyl-sn-glycerol 3-phosphate O-acyltransferase (n-C18:1) (EC 2.3.1.51), encoded by g.210295.CDS.2796.
- CTP + H+ + 1,2-dioctadec-11-enoyl-sn-glycerol 3-phosphate -> CDP-1,2-dioctadec-11-enoylglycerol + Diphosphate in the cytosol. CDP-diacylglycerol synthetase (n-C18:1) (EC 2.7.7.41), encoded by g.210295.CDS.1344.
- CDP-1,2-dioctadec-11-enoylglycerol + Glycerol 3-phosphate -> CMP + H+ + Phosphatidylglycerophosphate (dioctadec-11-enoyl, n-C18:1) in the cytosol. Phosphatidylglycerol synthase (n-C18:1) (EC 2.7.8.5), encoded by g.210295.CDS.572.
- CDP-1,2-dioctadec-11-enoylglycerol + L-serine -> CMP + H+ + phosphatidylserine (dioctadec-11-enoyl, n-C18:1) in the cytosol. Phosphatidylserine syntase (n-C18:1) (EC 2.7.8.8), encoded by g.210295.CDS.3057 or g.210295.CDS.439.
- H+ + phosphatidylserine (dioctadec-11-enoyl, n-C18:1) -> CO2 + phosphatidylethanolamine (dioctadec-11-enoyl, n-C18:1) in the cytosol. Phosphatidylserine decarboxylase (n-C18:1) (EC 4.1.1.65), encoded by g.210295.CDS.965.
- 1-octadec-11-enoyl-sn-glycerol 3-phosphate + H2O -> Glycerol 3-phosphate + H+ + octadecenoate (n-C18:1) in the cytosol. Lysophospholipase L1 (2-acylglycerophosphotidate, n-C18:1), encoded by g.210295.CDS.1421.
- CTP + Glycerol 3-phosphate + H+ -> CDPglycerol + Diphosphate in the cytosol. glycerol-3-phosphate cytidylyltransferase (EC 2.7.7.39), encoded by g.210295.CDS.1247.
- Glycerol 3-phosphate + NAD+ <-> Dihydroxyacetone phosphate + H+ + NADH in the cytosol. Glycerol-3-Phosphate Dehydrogenase (NAD) (EC 1.1.1.8, 1.1.1.94), encoded by g.210295.CDS.2280 or g.210295.CDS.2280.
- Dihydroxyacetone phosphate + H2O -> glycerone + phosphate in the cytosol. Alkaline Phosphatase (EC 3.1.3, 3.1.3.1, 3.1.3.2), encoded by g.210295.CDS.1744.
- Glycerol 3-phosphate + NADP+ <-> Dihydroxyacetone phosphate + H+ + NADPH in the cytosol. glycerol-3-phosphate dehydrogenase (NADP) (EC 1.1.1.94), encoded by g.210295.CDS.2280 or g.210295.CDS.2280.
- 1-Acyl-sn-glycero-3-phosphoethanolamine (n-C12:0) + H2O -> laurate + sn-Glycero-3-phosphoethanolamine + H+ in the cytosol. Lysophospholipase L1 (2-acylglycerophosphoethanolamine, n-C12:0), encoded by g.210295.CDS.1421.
- sn-Glycero-3-phosphoethanolamine + H2O -> Ethanolamine + Glycerol 3-phosphate + H+ in the cytosol. Glycerophosphodiester phosphodiesterase (Glycerophosphoethanolamine) (EC 3.1.4.2, 3.1.4.46), encoded by g.210295.CDS.553.
- 1-Acyl-sn-glycero-3-phosphoethanolamine (n-C14:0) + H2O -> sn-Glycero-3-phosphoethanolamine + H+ + tetradecanoate (n-C14:0) in the cytosol. Lysophospholipase L1 (2-acylglycerophosphoethanolamine, n-C14:0), encoded by g.210295.CDS.1421.
- 1-Acyl-sn-glycero-3-phosphoethanolamine (n-C14:1) + H2O -> sn-Glycero-3-phosphoethanolamine + H+ + tetradecenoate (n-C14:1) in the cytosol. Lysophospholipase L1 (2-acylglycerophosphoethanolamine, n-C14:1), encoded by g.210295.CDS.1421.
- 1-Acyl-sn-glycero-3-phosphoethanolamine (n-C16:0) + H2O -> sn-Glycero-3-phosphoethanolamine + H+ + Hexadecanoate (n-C16:0) in the cytosol. Lysophospholipase L1 (2-acylglycerophosphoethanolamine, n-C16:0), encoded by g.210295.CDS.1421.
- 1-Acyl-sn-glycero-3-phosphoethanolamine (n-C16:1) + H2O -> sn-Glycero-3-phosphoethanolamine + H+ + Hexadecenoate (n-C16:1) in the cytosol. Lysophospholipase L1 (2-acylglycerophosphoethanolamine, n-C16:1), encoded by g.210295.CDS.1421.
- 1-Acyl-sn-glycero-3-phosphoethanolamine (n-C18:0) + H2O -> sn-Glycero-3-phosphoethanolamine + H+ + octadecanoate (n-C18:0) in the cytosol. Lysophospholipase L1 (2-acylglycerophosphoethanolamine, n-C18:0), encoded by g.210295.CDS.1421.
- 1-Acyl-sn-glycero-3-phosphoethanolamine (n-C18:1) + H2O -> sn-Glycero-3-phosphoethanolamine + H+ + octadecenoate (n-C18:1) in the cytosol. Lysophospholipase L1 (2-acylglycerophosphoethanolamine, n-C18:1), encoded by g.210295.CDS.1421.
- 1-Acyl-sn-glycero-3-phosphoglycerol (n-C12:0) + H2O -> laurate + Glycerophosphoglycerol + H+ in the cytosol. Lysophospholipase L1 (2-acylglycerophosphoglycerol, n-C12:0), encoded by g.210295.CDS.1421.
- Glycerophosphoglycerol + H2O -> Glycerol 3-phosphate + Glycerol + H+ in the cytosol. Glycerophosphodiester phosphodiesterase (Glycerophosphoglycerol) (EC 3.1.4.46), encoded by g.210295.CDS.553.
- 1-Acyl-sn-glycero-3-phosphoglycerol (n-C14:0) + H2O -> Glycerophosphoglycerol + H+ + tetradecanoate (n-C14:0) in the cytosol. Lysophospholipase L1 (2-acylglycerophosphoglycerol, n-C14:0), encoded by g.210295.CDS.1421.
- 1-Acyl-sn-glycero-3-phosphoglycerol (n-C14:1) + H2O -> Glycerophosphoglycerol + H+ + tetradecenoate (n-C14:1) in the cytosol. Lysophospholipase L1 (2-acylglycerophosphoglycerol, n-C14:1), encoded by g.210295.CDS.1421.
- 1-Acyl-sn-glycero-3-phosphoglycerol (n-C16:0) + H2O -> Glycerophosphoglycerol + H+ + Hexadecanoate (n-C16:0) in the cytosol. Lysophospholipase L1 (2-acylglycerophosphoglycerol, n-C16:0), encoded by g.210295.CDS.1421.
- 1-Acyl-sn-glycero-3-phosphoglycerol (n-C16:1) + H2O -> Glycerophosphoglycerol + H+ + Hexadecenoate (n-C16:1) in the cytosol. Lysophospholipase L1 (2-acylglycerophosphoglycerol, n-C16:1), encoded by g.210295.CDS.1421.
- 1-Acyl-sn-glycero-3-phosphoglycerol (n-C18:0) + H2O -> Glycerophosphoglycerol + H+ + octadecanoate (n-C18:0) in the cytosol. Lysophospholipase L1 (2-acylglycerophosphoglycerol, n-C18:0), encoded by g.210295.CDS.1421.
- 1-Acyl-sn-glycero-3-phosphoglycerol (n-C18:1) + H2O -> Glycerophosphoglycerol + H+ + octadecenoate (n-C18:1) in the cytosol. Lysophospholipase L1 (2-acylglycerophosphoglycerol, n-C18:1), encoded by g.210295.CDS.1421.
- 2-dodecanoyl-sn-glycerol 3-phosphate + H2O -> laurate + Glycerol 3-phosphate + 2 H+ in the cytosol. Lysophospholipase L2 (2-acylglycerophosphotidate, n-C12:0) (EC 3.1.1.5), encoded by g.210295.CDS.1421.
- 2-tetradecanoyl-sn-glycerol 3-phosphate + H2O -> Glycerol 3-phosphate + 2 H+ + tetradecanoate (n-C14:0) in the cytosol. Lysophospholipase L2 (2-acylglycerophosphotidate, n-C14:0) (EC 3.1.1.5), encoded by g.210295.CDS.1421.
- 2-tetradec-7-enoyl-sn-glycerol 3-phosphate + H2O -> Glycerol 3-phosphate + 2 H+ + tetradecenoate (n-C14:1) in the cytosol. Lysophospholipase L2 (2-acylglycerophosphotidate, n-C14:1) (EC 3.1.1.5), encoded by g.210295.CDS.1421.
- 2-hexadecanoyl-sn-glycerol 3-phosphate + H2O -> Glycerol 3-phosphate + 2 H+ + Hexadecanoate (n-C16:0) in the cytosol. Lysophospholipase L2 (2-acylglycerophosphotidate, n-C16:0) (EC 3.1.1.5), encoded by g.210295.CDS.1421.
- 2-hexadec-9-enoyl-sn-glycerol 3-phosphate + H2O -> Glycerol 3-phosphate + 2 H+ + Hexadecenoate (n-C16:1) in the cytosol. Lysophospholipase L2 (2-acylglycerophosphotidate, n-C16:1), encoded by g.210295.CDS.1421.
- 2-octadecanoyl-sn-glycerol 3-phosphate + H2O -> Glycerol 3-phosphate + 2 H+ + octadecanoate (n-C18:0) in the cytosol. Lysophospholipase L2 (2-acylglycerophosphotidate, n-C18:0) (EC 3.1.1.5), encoded by g.210295.CDS.1421.
- 2-octadec-11-enoyl-sn-glycerol 3-phosphate + H2O -> Glycerol 3-phosphate + 2 H+ + octadecenoate (n-C18:1) in the cytosol. Lysophospholipase L2 (2-acylglycerophosphotidate, n-C18:1), encoded by g.210295.CDS.1421.
- 2-Acyl-sn-glycero-3-phosphoethanolamine (n-C12:0) + H2O -> laurate + sn-Glycero-3-phosphoethanolamine + H+ in the cytosol. Lysophospholipase L2 (2-acylglycerophosphoethanolamine, n-C12:0), encoded by g.210295.CDS.1421.
- 2-Acyl-sn-glycero-3-phosphoethanolamine (n-C14:0) + H2O -> sn-Glycero-3-phosphoethanolamine + H+ + tetradecanoate (n-C14:0) in the cytosol. Lysophospholipase L2 (2-acylglycerophosphoethanolamine, n-C14:0), encoded by g.210295.CDS.1421.
- 2-Acyl-sn-glycero-3-phosphoethanolamine (n-C14:1) + H2O -> sn-Glycero-3-phosphoethanolamine + H+ + tetradecenoate (n-C14:1) in the cytosol. Lysophospholipase L2 (2-acylglycerophosphoethanolamine, n-C14:1), encoded by g.210295.CDS.1421.
- 2-Acyl-sn-glycero-3-phosphoethanolamine (n-C16:0) + H2O -> sn-Glycero-3-phosphoethanolamine + H+ + Hexadecanoate (n-C16:0) in the cytosol. Lysophospholipase L2 (2-acylglycerophosphoethanolamine, n-C16:0) (EC 3.1.1.5), encoded by g.210295.CDS.1421.
- 2-Acyl-sn-glycero-3-phosphoethanolamine (n-C16:1) + H2O -> sn-Glycero-3-phosphoethanolamine + H+ + Hexadecenoate (n-C16:1) in the cytosol. Lysophospholipase L2 (2-acylglycerophosphoethanolamine, n-C16:1), encoded by g.210295.CDS.1421.
- 2-Acyl-sn-glycero-3-phosphoethanolamine (n-C18:0) + H2O -> sn-Glycero-3-phosphoethanolamine + H+ + octadecanoate (n-C18:0) in the cytosol. Lysophospholipase L2 (2-acylglycerophosphoethanolamine, n-C18:0) (EC 3.1.1.5), encoded by g.210295.CDS.1421.
- 2-Acyl-sn-glycero-3-phosphoethanolamine (n-C18:1) + H2O -> sn-Glycero-3-phosphoethanolamine + H+ + octadecenoate (n-C18:1) in the cytosol. Lysophospholipase L2 (2-acylglycerophosphoethanolamine, n-C18:1), encoded by g.210295.CDS.1421.
- 2-Acyl-sn-glycero-3-phosphoglycerol (n-C12:0) + H2O -> laurate + Glycerophosphoglycerol + H+ in the cytosol. Lysophospholipase L2 (2-acylglycerophosphoglycerol, n-C12:0), encoded by g.210295.CDS.1421.
- 2-Acyl-sn-glycero-3-phosphoglycerol (n-C14:0) + H2O -> Glycerophosphoglycerol + H+ + tetradecanoate (n-C14:0) in the cytosol. Lysophospholipase L2 (2-acylglycerophosphoglycerol, n-C14:0), encoded by g.210295.CDS.1421.
- 2-Acyl-sn-glycero-3-phosphoglycerol (n-C14:1) + H2O -> Glycerophosphoglycerol + H+ + tetradecenoate (n-C14:1) in the cytosol. Lysophospholipase L2 (2-acylglycerophosphoglycerol, n-C14:1), encoded by g.210295.CDS.1421.
- 2-Acyl-sn-glycero-3-phosphoglycerol (n-C16:0) + H2O -> Glycerophosphoglycerol + H+ + Hexadecanoate (n-C16:0) in the cytosol. Lysophospholipase L2 (2-acylglycerophosphoglycerol, n-C16:0), encoded by g.210295.CDS.1421.
- 2-Acyl-sn-glycero-3-phosphoglycerol (n-C16:1) + H2O -> Glycerophosphoglycerol + H+ + Hexadecenoate (n-C16:1) in the cytosol. Lysophospholipase L2 (2-acylglycerophosphoglycerol, n-C16:1), encoded by g.210295.CDS.1421.
- 2-Acyl-sn-glycero-3-phosphoglycerol (n-C18:0) + H2O -> Glycerophosphoglycerol + H+ + octadecanoate (n-C18:0) in the cytosol. Lysophospholipase L2 (2-acylglycerophosphoglycerol, n-C18:0), encoded by g.210295.CDS.1421.
- 2-Acyl-sn-glycero-3-phosphoglycerol (n-C18:1) + H2O -> Glycerophosphoglycerol + H+ + octadecenoate (n-C18:1) in the cytosol. Lysophospholipase L2 (2-acylglycerophosphoglycerol, n-C18:1), encoded by g.210295.CDS.1421.
- CTP + O-phosphonatoethanaminium(1-) + H+ -> CDP-ethanolamine(1-) + Diphosphate in the cytosol. Phosphoethanolamine Cytidyltransferase (EC 2.7.7.14), encoded by g.210295.CDS.2926.